Reactions with no subsystem in an organism or community that the file does not name (part 2 of 3)
Subsystem of Cellulomonas_SEED_model (itsamit/GCM), a genome-scale metabolic model of an organism or community that the file does not name. It holds 372 reactions and 250 genes.

reaction | equation | compartment | EC | gene rule | PMID
rxn05389_c0: 7-methyl-3-oxo-octanoyl-ACP:NADP+ oxidoreductase | NADPH + H+ + 7-methyl-3-oxo-octanoyl-ACP ⇌ NADP + 7-methyl-3-hydroxy-octanoyl-ACP | cytosol_0 | 1.1.1.0 | fig|6666666.1000126.peg.1988 | -
rxn05390_c0: 7-methyl-3-hydroxy-octanoyl-ACP hydro-lyase | 7-methyl-3-hydroxy-octanoyl-ACP → 7-methyl-trans-oct-2-enoyl-ACP + H2O | cytosol_0 | 4.2.1.0 | unknown gene | -
rxn05440_c0: 7-methyl-trans-oct-2-enoyl-ACP:NAD+ oxidoreductase (A-specific) | NADH + H+ + 7-methyl-trans-oct-2-enoyl-ACP → NAD + 7-methyl-octanoyl-ACP | cytosol_0 | 1.3.1.0 | fig|6666666.1000126.peg.783 | -
rxn05363_c0: 4-methyl-hexanoyl-ACP:malonyl-[acyl-carrier-protein] C-acyltransferase (decarboxylating) | Malonyl-acyl-carrierprotein- + 4-methyl-hexanoyl-ACP → CO2 + ACP + 6-methyl-3-oxo-octanoyl-ACP | cytosol_0 | 2.3.1.0 | fig|6666666.1000126.peg.1328 and fig|6666666.1000126.peg.1330 | -
rxn05364_c0: 6-methyl-3-oxo-octanoyl-ACP:NADP+ oxidoreductase | NADPH + H+ + 6-methyl-3-oxo-octanoyl-ACP ⇌ NADP + 6-methyl-3-hydroxy-octanoyl-ACP | cytosol_0 | 1.1.1.0 | fig|6666666.1000126.peg.1988 | -
rxn05365_c0: 6-methyl-3-hydroxy-octanoyl-ACP hydro-lyase | 6-methyl-3-hydroxy-octanoyl-ACP → 6-methyl-trans-oct-2-enoyl-ACP + H2O | cytosol_0 | 4.2.1.0 | unknown gene | -
rxn05434_c0: 6-methyl-trans-oct-2-enoyl-ACP:NAD+ oxidoreductase (A-specific) | NADH + H+ + 6-methyl-trans-oct-2-enoyl-ACP → NAD + 6-methyl-octanoyl-ACP | cytosol_0 | 1.3.1.0 | fig|6666666.1000126.peg.783 | -
rxn05460_c0: 3-Oxooctodecanoyl-ACP:malonyl-[acyl-carrier-protein] C-acyltransferase (decarboxylating) | hexadecanoyl-acp + Malonyl-acyl-carrierprotein- → CO2 + ACP + 3-Oxooctodecanoyl-ACP | cytosol_0 | 2.3.1.0 | fig|6666666.1000126.peg.1330 and fig|6666666.1000126.peg.1328 | -
rxn05461_c0: 3-Hydroxyoctodecanoyl-ACP:NADP+ oxidoreductase | NADPH + H+ + 3-Oxooctodecanoyl-ACP ⇌ NADP + 3-Hydroxyoctodecanoyl-ACP | cytosol_0 | 1.1.1.0 | fig|6666666.1000126.peg.1988 | -
rxn05421_c0: 8-methyl-nonanoyl-ACP:malonyl-[acyl-carrier-protein] C-acyltransferase (decarboxylating) | Malonyl-acyl-carrierprotein- + 8-methyl-nonanoyl-ACP → CO2 + ACP + 10-methyl-3-oxo-undecanoyl-ACP | cytosol_0 | 2.3.1.0 | fig|6666666.1000126.peg.1328 and fig|6666666.1000126.peg.1330 | -
rxn05422_c0: 10-methyl-3-oxo-undecanoyl-ACP:NADP+ oxidoreductase | NADPH + H+ + 10-methyl-3-oxo-undecanoyl-ACP ⇌ NADP + 10-methyl-3-hydroxy-undecanoyl-ACP | cytosol_0 | 1.1.1.0 | fig|6666666.1000126.peg.1988 | -
rxn05425_c0: 10-methyl-undecanoyl-ACP:malonyl-[acyl-carrier-protein] C-acyltransferase (decarboxylating) | Malonyl-acyl-carrierprotein- + 10-methyl-undecanoyl-ACP → CO2 + ACP + 12-methyl-3-oxo-tridecanoyl-ACP | cytosol_0 | 2.3.1.0 | fig|6666666.1000126.peg.1330 and fig|6666666.1000126.peg.1328 | -
rxn05426_c0: 12-methyl-3-oxo-tridecanoyl-ACP:NADP+ oxidoreductase | NADPH + H+ + 12-methyl-3-oxo-tridecanoyl-ACP ⇌ NADP + 12-methyl-3-hydroxy-tridecanoyl-ACP | cytosol_0 | 1.1.1.0 | fig|6666666.1000126.peg.1988 | -
rxn05385_c0: 5-methyl-3-oxo-hexanoyl-ACP:NADP+ oxidoreductase | NADPH + H+ + 5-methyl-3-oxo-hexanoyl-ACP ⇌ NADP + 5-methyl-3-hydroxy-hexanoyl-ACP | cytosol_0 | 1.1.1.0 | fig|6666666.1000126.peg.1988 | -
rxn05386_c0: 5-methyl-3-hydroxy-hexanoyl-ACP hydro-lyase | 5-methyl-3-hydroxy-hexanoyl-ACP → 5-methyl-trans-hex-2-enoyl-ACP + H2O | cytosol_0 | 4.2.1.0 | unknown gene | -
rxn05439_c0: 5-methyl-trans-hex-2-enoyl-ACP:NAD+ oxidoreductase (A-specific) | NADH + H+ + 5-methyl-trans-hex-2-enoyl-ACP → NAD + 5-methyl-hexanoyl-ACP | cytosol_0 | 1.3.1.0 | fig|6666666.1000126.peg.783 | -
rxn05410_c0: 4-methyl-3-oxo-pentanoyl-ACP:NADP+ oxidoreductase | NADPH + H+ + 4-methyl-3-oxo-pentanoyl-ACP ⇌ NADP + 4-methyl-3-hydroxy-pentanoyl-ACP | cytosol_0 | 1.1.1.0 | fig|6666666.1000126.peg.1988 | -
rxn05360_c0: 4-methyl-3-oxo-hexanoyl-ACP:NADP+ oxidoreductase | NADPH + H+ + 4-methyl-3-oxo-hexanoyl-ACP ⇌ NADP + 4-methyl-3-hydroxy-hexanoyl-ACP | cytosol_0 | 1.1.1.0 | fig|6666666.1000126.peg.1988 | -
rxn05361_c0: 4-methyl-3-hydroxy-hexanoyl-ACP hydro-lyase | 4-methyl-3-hydroxy-hexanoyl-ACP → 4-methyl-trans-hex-2-enoyl-ACP + H2O | cytosol_0 | 4.2.1.0 | unknown gene | -
rxn05433_c0: 4-methyl-trans-hex-2-enoyl-ACP:NAD+ oxidoreductase (A-specific) | NADH + H+ + 4-methyl-trans-hex-2-enoyl-ACP → NAD + 4-methyl-hexanoyl-ACP | cytosol_0 | 1.3.1.0 | fig|6666666.1000126.peg.783 | -
rxn00973_c0: citrate hydroxymutase | Citrate ⇌ Isocitrate | cytosol_0 | 4.2.1.3 | unknown gene and fig|6666666.1000126.peg.1177 and unknown gene and fig|6666666.1000126.peg.1177 and unknown gene | -
rxn13783_c0: DNA replication | → DNA | cytosol_0 | - | (fig|6666666.1000126.peg.460 or fig|6666666.1000126.peg.2864) and unknown gene and (fig|6666666.1000126.peg.3242 or fig|6666666.1000126.peg.395 or fig|6666666.1000126.peg.810) and fig|6666666.1000126.peg.2832 and (fig|6666666.1000126.peg.2369 or fig|6666666.1000126.peg.2370) and fig|6666666.1000126.peg.1834 and unknown genes and fig|6666666.1000126.peg.3214 and (fig|6666666.1000126.peg.700 or fig|6666666.1000126.peg.699) and fig|6666666.1000126.peg.1433 and fig|6666666.1000126.peg.1001 and unknown gene and fig|6666666.1000126.peg.552 and fig|6666666.1000126.peg.1002 and unknown genes and fig|6666666.1000126.peg.2826 and fig|6666666.1000126.peg.916 and fig|6666666.1000126.peg.2825 and fig|6666666.1000126.peg.3209 and fig|6666666.1000126.peg.2830 | -
rxn03046_c0: ATP:guanidinoethyyl-methyl-phosphate phosphotransferase | ATP + Guanidinoethyl methyl ⇌ ADP + H+ + N'-Phosphoguanidinoethyl methyl | cytosol_0 | 2.7.3.7 | fig|6666666.1000126.peg.2112 | -
rxn09240_c0: Sulfate adenyltransferase | H2O + ATP + GTP + Sulfate ⇌ Phosphate + PPi + GDP + H+ + APS | cytosol_0 | - | (fig|6666666.1000126.peg.1647 or fig|6666666.1000126.peg.1153) and (fig|6666666.1000126.peg.1646 or fig|6666666.1000126.peg.1154) | -
rxn05256_c0: AMP sulfite thioredoxin disulfide oxidoreductaseadenosine 5 phosphosulfate forming | APS + trdrd → AMP + H+ + Sulfite + trdox | cytosol_0 | 1.8.4.10 | fig|6666666.1000126.peg.1152 and unknown gene | -
rxn05902_c0: sulphite reductase | 3 H2O + H2S + 3 Oxidizedferredoxin ⇌ 6 H+ + Sulfite + 3 Reducedferredoxin | cytosol_0 | 1.8.7.1 | fig|6666666.1000126.peg.1150 | -
rxn05937_c0: Ferredoxin:NADP+ oxidoreductase | NADP + H+ + Reducedferredoxin ⇌ NADPH + Oxidizedferredoxin | cytosol_0 | 1.18.1.2 | fig|6666666.1000126.peg.2001 | -
rxn02898_c0: O-Succinylbenzoyl-CoA 1,4-dihydroxy-2-naphthoate-lyase | Succinylbenzoyl-CoA → CoA + 1-4-Dihydroxy-2-naphthoate | cytosol_0 | 4.1.3.36 | fig|6666666.1000126.peg.2042 | -
rxn08807_c0: Lysophospholipase L1 (2-acylglycerophosphoethanolamine, n-C16:1) (periplasm) | H2O + 1-Acyl-sn-glycero-3-phosphoethanolamine ⇌ H+ + Glycerophosphoethanolamine + hexadecenoate | cytosol_0 | 3.1.1.5 | fig|6666666.1000126.peg.3183 or fig|6666666.1000126.peg.3264 | -
rxn08838_c0: Lysophospholipase L2 (2-acylglycerophosphoethanolamine, n-C12:0) | H2O + 2-Acyl-sn-glycero-3-phosphoethanolamine ⇌ H+ + Glycerophosphoethanolamine + ddca | cytosol_0 | 3.1.1.5 | fig|6666666.1000126.peg.3183 or fig|6666666.1000126.peg.3264 | -
rxn08809_c0: Lysophospholipase L1 (2-acylglycerophosphoethanolamine, n-C18:1) (periplasm) | H2O + L-2-Lysophosphatidylethanolamine ⇌ H+ + Glycerophosphoethanolamine + octadecenoate | cytosol_0 | 3.1.1.5 | fig|6666666.1000126.peg.3183 or fig|6666666.1000126.peg.3264 | -
rxn08841_c0: Lysophospholipase L2 (2-acylglycerophosphoethanolamine, n-C16:0) | H2O + 2-Acyl-sn-glycero-3-phosphoethanolamine ⇌ H+ + Palmitate + Glycerophosphoethanolamine | cytosol_0 | 3.1.1.5 | fig|6666666.1000126.peg.3183 or fig|6666666.1000126.peg.3264 | -
rxn08799_c0: Lysophospholipase L1 (2-acylglycerophosphotidate, n-C16:0) (periplasm) | H2O + 1-hexadecanoyl-sn-glycerol ⇌ 2 H+ + Glycerol-3-phosphate + Palmitate | cytosol_0 | 3.1.1.5 | fig|6666666.1000126.peg.3183 or fig|6666666.1000126.peg.3264 | -
rxn10262_c0: isopentadecanoyl-CDPdiacylglycerol:sn-glycerol-3-phosphate 3-phosphatidyltransferase | Glycerol-3-phosphate + CDP-1,2-diisopentadecanoylglycerol ⇌ CMP + Diisopentadecanoylphosphatidylglycerophosphate | cytosol_0 | 2.7.8.5 | fig|6666666.1000126.peg.622 | -
rxn08817_c0: Lysophospholipase L2 (2-acylglycerophosphotidate, n-C12:0) | H2O + 2-dodecanoyl-sn-glycerol ⇌ 2 H+ + Glycerol-3-phosphate + ddca | cytosol_0 | 3.1.1.5 | fig|6666666.1000126.peg.3183 or fig|6666666.1000126.peg.3264 | -
rxn08796_c0: Lysophospholipase L1 (2-acylglycerophosphotidate, n-C12:0) (periplasm) | H2O + 1-dodecanoyl-sn-glycerol ⇌ H+ + Glycerol-3-phosphate + ddca | cytosol_0 | 3.1.1.5 | fig|6666666.1000126.peg.3183 or fig|6666666.1000126.peg.3264 | -
rxn08823_c0: Lysophospholipase L2 (2-acylglycerophosphotidate, n-C18:1) | H2O + 2-octadec-11-enoyl-sn-glycerol ⇌ 2 H+ + Glycerol-3-phosphate + octadecenoate | cytosol_0 | 3.1.1.5 | fig|6666666.1000126.peg.3264 or fig|6666666.1000126.peg.3183 | -
rxn08802_c0: Lysophospholipase L1 (2-acylglycerophosphotidate, n-C18:1) (periplasm) | H2O + 1-octadec-11-enoyl-sn-glycerol ⇌ 2 H+ + Glycerol-3-phosphate + octadecenoate | cytosol_0 | 3.1.1.5 | fig|6666666.1000126.peg.3264 or fig|6666666.1000126.peg.3183 | -
rxn10263_c0: anteisopentadecanoyl-CDPdiacylglycerol:sn-glycerol-3-phosphate 3-phosphatidyltransferase | Glycerol-3-phosphate + CDP-1,2-dianteisopentadecanoylglycerol ⇌ CMP + Dianteisopentadecanoylphosphatidylglycerophosphate | cytosol_0 | 2.7.8.5 | fig|6666666.1000126.peg.622 | -
rxn09111_c0: Phosphatidylglycerol synthase (n-C16:0) | Glycerol-3-phosphate + CDP-1,2-dihexadecanoylglycerol ⇌ CMP + Phosphatidylglycerophosphate | cytosol_0 | 2.7.8.5 | fig|6666666.1000126.peg.622 | -
rxn09114_c0: Phosphatidylglycerol synthase (n-C18:1) | Glycerol-3-phosphate + CDP-1,2-dioctadec-11-enoylglycerol ⇌ CMP + Phosphatidylglycerophosphate | cytosol_0 | 2.7.8.5 | fig|6666666.1000126.peg.622 | -
rxn08822_c0: Lysophospholipase L2 (2-acylglycerophosphotidate, n-C18:0) | H2O + 2-octadecanoyl-sn-glycerol ⇌ 2 H+ + Glycerol-3-phosphate + ocdca | cytosol_0 | 3.1.1.5 | fig|6666666.1000126.peg.3264 or fig|6666666.1000126.peg.3183 | -
rxn14017_c0: sn-glycerol 3-phosphate:ubiquinone oxidoreductase | Glycerol-3-phosphate + Q ⇌ Glycerone-phosphate + QH2 | cytosol_0 | 1.1.5.3 | fig|6666666.1000126.peg.3196 | -
rxn14229_c0: sn-glycerol 3-phosphate:quinone oxidoreductase | Glycerol-3-phosphate + Chinone ⇌ Glycerone-phosphate + Quinol | cytosol_0 | 1.1.5.3 | fig|6666666.1000126.peg.3196 | -
rxn00743_c0: Glycerone phosphate phosphohydrolase (alkaline optimum) | H2O + Glycerone-phosphate → Phosphate + Glycerone | cytosol_0 | 3.1.3.1, 3.1.3.2 | fig|6666666.1000126.peg.3003 or fig|6666666.1000126.peg.2424 | -
rxn08801_c0: Lysophospholipase L1 (2-acylglycerophosphotidate, n-C18:0) (periplasm) | H2O + 1-octadecanoyl-sn-glycerol ⇌ H+ + Glycerol-3-phosphate + ocdca | cytosol_0 | 3.1.1.5 | fig|6666666.1000126.peg.3183 or fig|6666666.1000126.peg.3264 | -
rxn10264_c0: isohexadecanoyl-CDPdiacylglycerol:sn-glycerol-3-phosphate 3-phosphatidyltransferase | Glycerol-3-phosphate + CDP-1,2-diisohexadecanoylglycerol ⇌ CMP + Diisohexadecanoylphosphatidylglycerophosphate | cytosol_0 | 2.7.8.5 | fig|6666666.1000126.peg.622 | -
rxn08821_c0: Lysophospholipase L2 (2-acylglycerophosphotidate, n-C16:1) | H2O + 2-hexadec-9-enoyl-sn-glycerol ⇌ 2 H+ + Glycerol-3-phosphate + hexadecenoate | cytosol_0 | 3.1.1.5 | fig|6666666.1000126.peg.3264 or fig|6666666.1000126.peg.3183 | -
rxn09113_c0: Phosphatidylglycerol synthase (n-C18:0) | Glycerol-3-phosphate + CDP-1,2-dioctadecanoylglycerol ⇌ CMP + Phosphatidylglycerophosphate | cytosol_0 | 2.7.8.5 | fig|6666666.1000126.peg.622 | -
rxn09106_c0: phosphatidylglycerol phosphate phosphatase (n-C18:0) | H2O + Phosphatidylglycerophosphate → Phosphate + Phosphatidylglycerol + H+ | cytosol_0 | 3.1.3.27 | unknown gene | -
rxn10336_c0: stearoyl-cardiolipin synthase | 2 Phosphatidylglycerol → Stearoylcardiolipin (B. + Glycerol | cytosol_0 | - | unknown gene | -
rxn08820_c0: Lysophospholipase L2 (2-acylglycerophosphotidate, n-C16:0) | H2O + 2-hexadecanoyl-sn-glycerol ⇌ 2 H+ + Glycerol-3-phosphate + Palmitate | cytosol_0 | 3.1.1.5 | fig|6666666.1000126.peg.3264 or fig|6666666.1000126.peg.3183 | -
rxn09110_c0: Phosphatidylglycerol synthase (n-C14:1) | Glycerol-3-phosphate + CDP-1,2-ditetradec-7-enoylglycerol ⇌ CMP + Phosphatidylglycerophosphate | cytosol_0 | 2.7.8.5 | fig|6666666.1000126.peg.622 | -
rxn08818_c0: Lysophospholipase L2 (2-acylglycerophosphotidate, n-C14:0) | H2O + 2-tetradecanoyl-sn-glycerol ⇌ 2 H+ + Glycerol-3-phosphate + Myristic | cytosol_0 | 3.1.1.5 | fig|6666666.1000126.peg.3183 or fig|6666666.1000126.peg.3264 | -
rxn09109_c0: Phosphatidylglycerol synthase (n-C14:0) | Glycerol-3-phosphate + CDP-1,2-ditetradecanoylglycerol ⇌ CMP + Phosphatidylglycerophosphate | cytosol_0 | 2.7.8.5 | fig|6666666.1000126.peg.622 | -
rxn08800_c0: Lysophospholipase L1 (2-acylglycerophosphotidate, n-C16:1) (periplasm) | H2O + 1-hexadec-9-enoyl-sn-glycerol ⇌ 2 H+ + Glycerol-3-phosphate + hexadecenoate | cytosol_0 | 3.1.1.5 | fig|6666666.1000126.peg.3183 or fig|6666666.1000126.peg.3264 | -
rxn10261_c0: isotetradecanoyl-CDPdiacylglycerol:sn-glycerol-3-phosphate 3-phosphatidyltransferase | Glycerol-3-phosphate + CDP-1,2-diisotetradecanoylglycerol ⇌ CMP + Diisotetradecanoylphosphatidylglycerophosphate | cytosol_0 | 2.7.8.5 | fig|6666666.1000126.peg.622 | -
rxn08797_c0: Lysophospholipase L1 (2-acylglycerophosphotidate, n-C14:0) (periplasm) | H2O + 1-tetradecanoyl-sn-glycerol ⇌ H+ + Glycerol-3-phosphate + Myristic | cytosol_0 | 3.1.1.5 | fig|6666666.1000126.peg.3264 or fig|6666666.1000126.peg.3183 | -
rxn09108_c0: Phosphatidylglycerol synthase (n-C12:0) | Glycerol-3-phosphate + CDP-1,2-didodecanoylglycerol ⇌ CMP + Phosphatidylglycerophosphate | cytosol_0 | 2.7.8.5 | fig|6666666.1000126.peg.622 | -
rxn09112_c0: Phosphatidylglycerol synthase (n-C16:1) | Glycerol-3-phosphate + CDP-1,2-dihexadec-9-enoylglycerol ⇌ CMP + Phosphatidylglycerophosphate | cytosol_0 | 2.7.8.5 | fig|6666666.1000126.peg.622 | -
rxn08839_c0: Lysophospholipase L2 (2-acylglycerophosphoethanolamine, n-C14:0) | H2O + 2-Acyl-sn-glycero-3-phosphoethanolamine ⇌ H+ + Glycerophosphoethanolamine + Myristic | cytosol_0 | 3.1.1.5 | fig|6666666.1000126.peg.3183 or fig|6666666.1000126.peg.3264 | -
rxn08844_c0: Lysophospholipase L2 (2-acylglycerophosphoethanolamine, n-C18:1) | H2O + 2-Acyl-sn-glycero-3-phosphoethanolamine ⇌ H+ + Glycerophosphoethanolamine + octadecenoate | cytosol_0 | 3.1.1.5 | fig|6666666.1000126.peg.3183 or fig|6666666.1000126.peg.3264 | -
rxn08843_c0: Lysophospholipase L2 (2-acylglycerophosphoethanolamine, n-C18:0) | H2O + 2-Acyl-sn-glycero-3-phosphoethanolamine ⇌ H+ + Glycerophosphoethanolamine + ocdca | cytosol_0 | 3.1.1.5 | fig|6666666.1000126.peg.3264 or fig|6666666.1000126.peg.3183 | -
rxn08804_c0: Lysophospholipase L1 (2-acylglycerophosphoethanolamine, n-C14:0) (periplasm) | H2O + 1-Acyl-sn-glycero-3-phosphoethanolamine ⇌ H+ + Glycerophosphoethanolamine + Myristic | cytosol_0 | 3.1.1.5 | fig|6666666.1000126.peg.3183 or fig|6666666.1000126.peg.3264 | -
rxn08803_c0: Lysophospholipase L1 (2-acylglycerophosphoethanolamine, n-C12:0) (periplasm) | H2O + 1-Acyl-sn-glycero-3-phosphoethanolamine ⇌ H+ + Glycerophosphoethanolamine + ddca | cytosol_0 | 3.1.1.5 | fig|6666666.1000126.peg.3264 or fig|6666666.1000126.peg.3183 | -
rxn08806_c0: Lysophospholipase L1 (2-acylglycerophosphoethanolamine, n-C16:0) (periplasm) | H2O + 1-Acyl-sn-glycero-3-phosphoethanolamine ⇌ H+ + Palmitate + Glycerophosphoethanolamine | cytosol_0 | 3.1.1.5 | fig|6666666.1000126.peg.3183 or fig|6666666.1000126.peg.3264 | -
rxn08813_c0: Lysophospholipase L1 (2-acylglycerophosphoglycerol, n-C16:0) (periplasm) | H2O + 1-Acyl-sn-glycero-3-phosphoglycerol ⇌ H+ + Palmitate + Glycerophosphoglycerol | cytosol_0 | 3.1.1.5 | fig|6666666.1000126.peg.3183 or fig|6666666.1000126.peg.3264 | -
rxn08848_c0: Lysophospholipase L2 (2-acylglycerophosphoglycerol, n-C16:0) | H2O + 2-Acyl-sn-glycero-3-phosphoglycerol ⇌ H+ + Palmitate + Glycerophosphoglycerol | cytosol_0 | 3.1.1.5 | fig|6666666.1000126.peg.3264 or fig|6666666.1000126.peg.3183 | -
rxn08814_c0: Lysophospholipase L1 (2-acylglycerophosphoglycerol, n-C16:1) (periplasm) | H2O + 1-Acyl-sn-glycero-3-phosphoglycerol ⇌ H+ + Glycerophosphoglycerol + hexadecenoate | cytosol_0 | 3.1.1.5 | fig|6666666.1000126.peg.3264 or fig|6666666.1000126.peg.3183 | -
rxn08845_c0: Lysophospholipase L2 (2-acylglycerophosphoglycerol, n-C12:0) | H2O + 2-Acyl-sn-glycero-3-phosphoglycerol ⇌ H+ + ddca + Glycerophosphoglycerol | cytosol_0 | 3.1.1.5 | fig|6666666.1000126.peg.3264 or fig|6666666.1000126.peg.3183 | -
rxn08810_c0: Lysophospholipase L1 (2-acylglycerophosphoglycerol, n-C12:0) (periplasm) | H2O + 1-Acyl-sn-glycero-3-phosphoglycerol ⇌ H+ + ddca + Glycerophosphoglycerol | cytosol_0 | 3.1.1.5 | fig|6666666.1000126.peg.3183 or fig|6666666.1000126.peg.3264 | -
rxn08815_c0: Lysophospholipase L1 (2-acylglycerophosphoglycerol, n-C18:0) (periplasm) | H2O + 1-Acyl-sn-glycero-3-phosphoglycerol ⇌ H+ + ocdca + Glycerophosphoglycerol | cytosol_0 | 3.1.1.5 | fig|6666666.1000126.peg.3183 or fig|6666666.1000126.peg.3264 | -
rxn08850_c0: Lysophospholipase L2 (2-acylglycerophosphoglycerol, n-C18:0) | H2O + 2-Acyl-sn-glycero-3-phosphoglycerol ⇌ H+ + ocdca + Glycerophosphoglycerol | cytosol_0 | 3.1.1.5 | fig|6666666.1000126.peg.3183 or fig|6666666.1000126.peg.3264 | -
rxn09149_c0: Phospholipase A2 (phosphatidate, n-C18:0) (periplasm) | 1-octadecanoyl-sn-glycerol + 2 H+ + ocdca → H2O + 1,2-dioctadecanoyl-sn-glycerol | cytosol_0 | 3.1.1.4 | unknown gene | -
rxn08311_c0: CDP-diacylglycerol synthetase (n-C18:0) | CTP + 1,2-dioctadecanoyl-sn-glycerol ⇌ PPi + H+ + CDP-1,2-dioctadecanoylglycerol | cytosol_0 | 2.7.7.41 | fig|6666666.1000126.peg.581 | -
rxn09210_c0: Phosphatidylserine syntase (n-C18:0) | L-Serine + CDP-1,2-dioctadecanoylglycerol → CMP + phosphatidylserine + 2 H+ | cytosol_0 | 2.7.8.8 | unknown gene | -
rxn09202_c0: Phosphatidylserine decarboxylase (n-C18:0) | 2 H+ + phosphatidylserine → phosphatidylethanolamine + CO2 | cytosol_0 | 4.1.1.65 | unknown gene | -
rxn08812_c0: Lysophospholipase L1 (2-acylglycerophosphoglycerol, n-C14:1) (periplasm) | H2O + 1-Acyl-sn-glycero-3-phosphoglycerol ⇌ H+ + Glycerophosphoglycerol + tetradecenoate | cytosol_0 | 3.1.1.5 | fig|6666666.1000126.peg.3183 or fig|6666666.1000126.peg.3264 | -
rxn08846_c0: Lysophospholipase L2 (2-acylglycerophosphoglycerol, n-C14:0) | H2O + 2-Acyl-sn-glycero-3-phosphoglycerol ⇌ H+ + Glycerophosphoglycerol + Myristic | cytosol_0 | 3.1.1.5 | fig|6666666.1000126.peg.3264 or fig|6666666.1000126.peg.3183 | -
rxn08851_c0: Lysophospholipase L2 (2-acylglycerophosphoglycerol, n-C18:1) | H2O + 2-Acyl-sn-glycero-3-phosphoglycerol ⇌ H+ + Glycerophosphoglycerol + octadecenoate | cytosol_0 | 3.1.1.5 | fig|6666666.1000126.peg.3264 or fig|6666666.1000126.peg.3183 | -
rxn08811_c0: Lysophospholipase L1 (2-acylglycerophosphoglycerol, n-C14:0) (periplasm) | H2O + 1-Acyl-sn-glycero-3-phosphoglycerol ⇌ H+ + Glycerophosphoglycerol + Myristic | cytosol_0 | 3.1.1.5 | fig|6666666.1000126.peg.3264 or fig|6666666.1000126.peg.3183 | -
rxn08816_c0: Lysophospholipase L1 (2-acylglycerophosphoglycerol, n-C18:1) (periplasm) | H2O + 1-Acyl-sn-glycero-3-phosphoglycerol ⇌ H+ + Glycerophosphoglycerol + octadecenoate | cytosol_0 | 3.1.1.5 | fig|6666666.1000126.peg.3183 or fig|6666666.1000126.peg.3264 | -
rxn08849_c0: Lysophospholipase L2 (2-acylglycerophosphoglycerol, n-C16:1) | H2O + 2-Acyl-sn-glycero-3-phosphoglycerol ⇌ H+ + Glycerophosphoglycerol + hexadecenoate | cytosol_0 | 3.1.1.5 | fig|6666666.1000126.peg.3264 or fig|6666666.1000126.peg.3183 | -
rxn09450_c0: fatty-acid--CoA ligase (hexadecenoate), peroxisomal | ATP + CoA + hexadecenoate → PPi + AMP + Hexadecenoyl-CoA | cytosol_0 | - | fig|6666666.1000126.peg.517 or fig|6666666.1000126.peg.1216 or fig|6666666.1000126.peg.2695 | -
rxn08842_c0: Lysophospholipase L2 (2-acylglycerophosphoethanolamine, n-C16:1) | H2O + 2-Acyl-sn-glycero-3-phosphoethanolamine ⇌ H+ + Glycerophosphoethanolamine + hexadecenoate | cytosol_0 | 3.1.1.5 | fig|6666666.1000126.peg.3264 or fig|6666666.1000126.peg.3183 | -
rxn08805_c0: Lysophospholipase L1 (2-acylglycerophosphoethanolamine, n-C14:1) (periplasm) | H2O + 1-Acyl-sn-glycero-3-phosphoethanolamine ⇌ H+ + Glycerophosphoethanolamine + tetradecenoate | cytosol_0 | 3.1.1.5 | fig|6666666.1000126.peg.3264 or fig|6666666.1000126.peg.3183 | -
rxn09448_c0: fatty-acid--CoA ligase (octadecenoate) | ATP + CoA + octadecenoate → PPi + AMP + Octadecenoyl-CoA | cytosol_0 | - | fig|6666666.1000126.peg.517 or fig|6666666.1000126.peg.1216 or fig|6666666.1000126.peg.2695 | -
rxn06488_c0: Deoxylimonate A-ring-lactonohydrolase | H2O + Deoxylimonate ⇌ H+ + Deoxylimononic acid | cytosol_0 | 3.1.1.46 | fig|6666666.1000126.peg.3264 or fig|6666666.1000126.peg.3183 | -
rxn10126_c0: succinate dehyrdogenase | FADH2 + Ubiquinone-8 → FAD + H+ + Ubiquinol-8 | cytosol_0 | - | ((fig|6666666.1000126.peg.2294 or fig|6666666.1000126.peg.93) and fig|6666666.1000126.peg.92) or fig|6666666.1000126.peg.95 or fig|6666666.1000126.peg.94 | -
rxn10225_c0: isohexadecanoyl-phosphatidate cytidylyltransferase | CTP + 1,2-diisohexadecanoyl-sn-glycerol 3-phosphate ⇌ PPi + H+ + CDP-1,2-diisohexadecanoylglycerol | cytosol_0 | 2.7.7.41 | fig|6666666.1000126.peg.581 | -
rxn00816_c0: Lactose galactohydrolase | H2O + LACT ⇌ D-Glucose + Galactose | cytosol_0 | 3.2.1.108, 3.2.1.23 | fig|6666666.1000126.peg.199 or fig|6666666.1000126.peg.215 or fig|6666666.1000126.peg.2147 or fig|6666666.1000126.peg.2147 or fig|6666666.1000126.peg.215 or fig|6666666.1000126.peg.199 | -
rxn08934_c0: Maltodextrin glucosidase (maltopentaose) | H2O + Maltopentaose ⇌ D-Glucose + Maltotetraose | cytosol_0 | - | fig|6666666.1000126.peg.264 | -
rxn00013_c0: D-Glucose-1-phosphate:D-glucose-1-phosphate 6-phosphotransferase | 2 H+ + 2 Glucose-1-phosphate ⇌ D-Glucose + D-glucose-1,6-biphosphate | cytosol_0 | 2.7.1.41 | fig|6666666.1000126.peg.2303 | -
rxn08935_c0: Maltodextrin glucosidase (maltohexaose) | H2O + Maltohexaose ⇌ D-Glucose + Maltopentaose | cytosol_0 | - | fig|6666666.1000126.peg.264 | -
rxn08933_c0: Maltodextrin glucosidase (maltotetraose) | H2O + Maltotetraose ⇌ D-Glucose + Amylotriose | cytosol_0 | - | fig|6666666.1000126.peg.264 | -
rxn00223_c0: D glucose aldose ketose isomerase | D-Glucose ⇌ D-Fructose | cytosol_0 | 5.3.1.5 | fig|6666666.1000126.peg.3298 or fig|6666666.1000126.peg.425 | -
rxn00547_c0: ATP:D-fructose 6-phosphotransferase | ATP + D-Fructose ⇌ ADP + H+ + D-fructose-6-phosphate | cytosol_0 | 2.7.1.1, 2.7.1.4 | fig|6666666.1000126.peg.40 | -
rxn04043_c0: ADP:D-fructose-6-phosphate 1-phosphotransferase | ADP + D-fructose-6-phosphate ⇌ AMP + 2 H+ + D-fructose-1,6-bisphosphate | cytosol_0 | 2.7.1.146 | fig|6666666.1000126.peg.3098 | -
rxn00559_c0: D mannose 6 phosphate aldose ketose isomerase | D-mannose-6-phosphate ⇌ D-fructose-6-phosphate | cytosol_0 | 5.3.1.8 | fig|6666666.1000126.peg.1666 or fig|6666666.1000126.peg.2581 | -
rxn00558_c0: D glucose 6 phosphate aldose ketose isomerase | D-glucose-6-phosphate ⇌ D-fructose-6-phosphate | cytosol_0 | 5.3.1.9 | fig|6666666.1000126.peg.425 | -
rxn00550_c0: beta D fructose 2 6 bisphosphate 2 phosphohydrolase | H2O + D-Fructose ⇌ Phosphate + 2 H+ + D-fructose-6-phosphate | cytosol_0 | 3.1.3.46 | fig|6666666.1000126.peg.727 | -
rxn08936_c0: Maltodextrin glucosidase (maltoheptaose) | H2O + Maltoheptaose ⇌ D-Glucose + Maltohexaose | cytosol_0 | - | fig|6666666.1000126.peg.264 | -
rxn09978_c0: beta-glucosidase (methyl-alpha-D-glucoside) | H2O + alpha-Methyl-D-glucoside ⇌ D-Glucose + Methanol | cytosol_0 | 3.2.1.21 | fig|6666666.1000126.peg.1 or fig|6666666.1000126.peg.192 or fig|6666666.1000126.peg.991 or fig|6666666.1000126.peg.258 or fig|6666666.1000126.peg.3596 or fig|6666666.1000126.peg.201 or fig|6666666.1000126.peg.2 | -
rxn09979_c0: beta-glucosidase | H2O + beta-Methylglucoside ⇌ D-Glucose + Methanol | cytosol_0 | 3.2.1.21 | fig|6666666.1000126.peg.201 or fig|6666666.1000126.peg.3596 or fig|6666666.1000126.peg.2 or fig|6666666.1000126.peg.1 or fig|6666666.1000126.peg.991 or fig|6666666.1000126.peg.192 or fig|6666666.1000126.peg.258 | -
rxn06823_c0: Cyanoglycoside glucohydrolase | H2O + Cyanoglycoside ⇌ D-Glucose + Cyanohydrin | cytosol_0 | 3.2.1.21 | fig|6666666.1000126.peg.222 | -
rxn08129_c0: Amylomaltase (maltohexaose) | Maltose + Maltohexaose ⇌ D-Glucose + Maltoheptaose | cytosol_0 | 2.4.1.25 | fig|6666666.1000126.peg.475 | -
rxn03462_c0: Gal beta1 3GalNAc beta1 4Gal beta1 4Glc beta1 1Cer galactohydrolase | H2O + GA1 ⇌ Galactose + GA2 | cytosol_0 | 3.2.1.23 | fig|6666666.1000126.peg.215 or fig|6666666.1000126.peg.2147 or fig|6666666.1000126.peg.199 | -
rxn06752_c0: rxn06752 | H2O + GM2 ⇌ Neu5Ac + GA2 | cytosol_0 | 3.2.1.18 | fig|6666666.1000126.peg.192 or fig|6666666.1000126.peg.991 or fig|6666666.1000126.peg.258 or fig|6666666.1000126.peg.1 or fig|6666666.1000126.peg.2 or fig|6666666.1000126.peg.201 or fig|6666666.1000126.peg.3596 | -
rxn06394_c0: rxn06394 | Neu5Ac + LacCer ⇌ H2O + GM3 | cytosol_0 | 3.2.1.18 | fig|6666666.1000126.peg.991 or fig|6666666.1000126.peg.258 or fig|6666666.1000126.peg.192 or fig|6666666.1000126.peg.1 or fig|6666666.1000126.peg.2 or fig|6666666.1000126.peg.3596 or fig|6666666.1000126.peg.201 | -
rxn03467_c0: rxn03467 | H2O + GT1b ⇌ Neu5Ac + GD1b | cytosol_0 | 3.2.1.18 | fig|6666666.1000126.peg.258 or fig|6666666.1000126.peg.991 or fig|6666666.1000126.peg.192 or fig|6666666.1000126.peg.1 or fig|6666666.1000126.peg.2 or fig|6666666.1000126.peg.201 or fig|6666666.1000126.peg.3596 | -
rxn06760_c0: rxn06760 | Neu5Ac + GM1 ⇌ H2O + GD1a | cytosol_0 | 3.2.1.18 | fig|6666666.1000126.peg.1 or fig|6666666.1000126.peg.192 or fig|6666666.1000126.peg.991 or fig|6666666.1000126.peg.258 or fig|6666666.1000126.peg.201 or fig|6666666.1000126.peg.3596 or fig|6666666.1000126.peg.2 | -
rxn03465_c0: Acylneuraminyl hydrolase | Neu5Ac + GT1b ⇌ H2O + GQ1 | cytosol_0 | 3.2.1.18 | fig|6666666.1000126.peg.2 or fig|6666666.1000126.peg.3596 or fig|6666666.1000126.peg.201 or fig|6666666.1000126.peg.258 or fig|6666666.1000126.peg.991 or fig|6666666.1000126.peg.192 or fig|6666666.1000126.peg.1 | -
rxn05814_c0: ATP:nucleoside-phosphate phosphotransferase | ATP + Nucleoside phosphate ⇌ ADP + NDP | cytosol_0 | 2.7.4.4 | fig|6666666.1000126.peg.912 | -
rxn02479_c0: 2,6-dioxo-6-phenylhexanoate:NADP+ delta2-oxidoreductase | NADP + 2,6-Dioxo-6-phenylhexanoate ⇌ NADPH + H+ + 2,6-Dioxo-6-phenylhexa-3-enoate | cytosol_0 | 1.3.1.40 | fig|6666666.1000126.peg.999 | -
rxn08308_c0: CDP-diacylglycerol synthetase (n-C14:1) | CTP + 1,2-ditetradec-7-enoyl-sn-glycerol ⇌ PPi + H+ + CDP-1,2-ditetradec-7-enoylglycerol | cytosol_0 | 2.7.7.41 | fig|6666666.1000126.peg.581 | -
rxn05733_c0: O3 acetyl L serine thiosulfate 2 amino 2 carboxyethyltransferase reducing L cysteine forming | H2S2O3 + O-Acetyl-L-serine + trdrd → Acetate + H+ + Sulfite + L-Cysteine + trdox | cytosol_0 | 2.5.1.47, 2.5.1.49 | fig|6666666.1000126.peg.488 | -
rxn02862_c0: O3-Acetyl-L-serine acetate-lyase (adding 3,4-dihydroxypyridin-1-yl) | O-Acetyl-L-serine + 3,4-Dihydroxypyridine ⇌ Acetate + 2 H+ + 3-(3,4-Dihydroxypyridin-1-yl)-L-alanine | cytosol_0 | 2.5.1.52 | fig|6666666.1000126.peg.1660 | -
rxn02687_c0: rxn02687 | NAD + (R)-Mandelate ⇌ NADH + H+ + Benzoylformate | cytosol_0 | 1.1.1.379, 1.2.1.- | fig|6666666.1000126.peg.2361 | -
rxn02703_c0: ATP sedoheptulose 1 phosphotransferase | ATP + Volemulose ⇌ ADP + Sedoheptulose 1-phosphate | cytosol_0 | 2.7.1.3 | fig|6666666.1000126.peg.1889 or fig|6666666.1000126.peg.2947 | -
rxn08521_c0: reduced riboflavin NAD plus oxidoreductase | NADH + 2 H+ + Riboflavin ⇌ NAD + Reduced | cytosol_0 | 1.5.1.30, 1.5.1.41 | fig|6666666.1000126.peg.2705 or fig|6666666.1000126.peg.1801 | -